AGORA2 Pseudomonas aeruginosa CI27: Folate metabolism
Organism: Pseudomonas aeruginosa CI27
30 reactions and 38 genes.
Reactions are grouped by the subsystem they have in other AGORA2 strains.

1. 4-amino-4-deoxychorismate synthase (ADCS), EC 2.6.1.85
   chorismate + L-glutamine → 4-amino-4-deoxychorismate + L-glutamate  (cytoplasm)
   Genes: 1163396.3.3505_22.peg or 1163396.3.696_21.peg

2. 4-aminobenzoate synthase (ADCL), EC 4.1.3.38
   4-amino-4-deoxychorismate → 4-Aminobenzoate + H+ + Pyruvate  (cytoplasm)
   Genes: 1163396.3.2146.peg

3. dihydropteroate synthase (DHPS), EC 2.5.1.15
   2-Amino-4-hydroxy-6-hydroxymethyl-7,8-dihydropteridine + 4-Aminobenzoate → Dihydropteroate + H2O  (cytoplasm)
   Genes: PACI27_RS27105 or WP_004365384.1

4. dihydrofolate synthase (DHFS), EC 6.3.2.12
   ATP + Dihydropteroate + L-glutamate → ADP + 7,8-Dihydrofolate + H+ + phosphate  (cytoplasm)
   Genes: 1163396.3.1994_11_19.peg

5. dihydrofolate reductase (DHFOR2), EC 1.5.1.3
   7,8-Dihydrofolate + NADP+ ⇌ Folate + NADPH  (cytoplasm)
   Genes: PACI27_RS08170 or WP_003084430.1 or PACI27_RS01710

6. Dihydrofolate Reductase (DHFR), EC 1.5.1.3
   7,8-Dihydrofolate + H+ + NADPH ⇌ NADP+ + 5,6,7,8-Tetrahydrofolate  (cytoplasm)
   Genes: 1163396.3.1617_12.peg or 1163396.3.346_12.peg

7. 5-Formyltetrahydrofolate:L-glutamate N-formiminotransferase (5MTHFGLUNFT)
   5-formyltetrahydrofolate(2-) + L-glutamate ⇌ H+ + N-Formyl-L-glutamate + 5,6,7,8-Tetrahydrofolate  (cytoplasm)
   Genes: WP_003142204.1 or PACI27_RS31405

8. TetrahydrofolateL-glutamate gamma-ligase (ADP-forming) (FPGS_tm), EC 6.3.2.17
   ATP + L-glutamate + 5,6,7,8-Tetrahydrofolate → ADP + H+ + phosphate + Tetrahydrofolyl-[Glu](2)  (cytoplasm)
   Genes: 1163396.3.1994_11_19.peg

9. Glutamate formiminotransferase (EC 2.1.2.5) @ Glutamate formyltransferase (GLUFORT)
   5-Formiminotetrahydrofolate + L-glutamate ⇌ N-Formimidoyl-L-glutamate + H+ + 5,6,7,8-Tetrahydrofolate  (cytoplasm)
   Genes: WP_003142204.1 or PACI27_RS31405

10. Glycine Cleavage System (GLYCL), EC 2.1.2.10
   Glycine + NAD+ + 5,6,7,8-Tetrahydrofolate → CO2 + 5,10-Methylenetetrahydrofolate + NADH + Ammonium  (cytoplasm)
   Genes: WP_003141820.1 or WP_003086063.1 or PACI27_RS22225

11. methylenetetrahydrofolate reductase NADPH2 (METFR), EC 1.5.1.20
   5-Methyltetrahydrofolate + NADP+ ⇌ 2 H+ + 5,10-Methylenetetrahydrofolate + NADPH  (cytoplasm)
   Genes: PACI27_RS02125

12. Methylenetetrahydrofolate Dehydrogenase (NADP) (MTHFD), EC 1.5.1.5
   5,10-Methylenetetrahydrofolate + NADP+ ⇌ 5,10-Methenyltetrahydrofolate + NADPH  (cytoplasm)
   Genes: PACI27_RS17155 and PACI27_RS17155

13. aminomethyltransferase (FOMETR)
   5-formyltetrahydrofolate(2-) + H+ ⇌ H2O + 5,10-Methenyltetrahydrofolate  (cytoplasm)
   Genes: WP_003086063.1 or PACI27_RS22225

14. Methenyltetrahydrofolate Cyclohydrolase (MTHFC), EC 3.5.4.9
   H2O + 5,10-Methenyltetrahydrofolate ⇌ 10-Formyltetrahydrofolate + H+  (cytoplasm)
   Genes: PACI27_RS17155 and PACI27_RS17155

15. Folylpolyglutamate Synthetase (10Fthf) (FPGS7), EC 6.3.2.17
   10-Formyltetrahydrofolate + ATP + 4 L-glutamate → 10-formyltetrahydrofolate-[Glu](5) + ADP + 3 H2O + H+ + phosphate  (cytoplasm)
   Genes: PACI27_RS10005 and PACI27_RS10005

16. formyltetrahydrofolate deformylase (FTHFD), EC 3.5.1.10
   10-Formyltetrahydrofolate + H2O → Formate + H+ + 5,6,7,8-Tetrahydrofolate  (cytoplasm)
   Genes: WP_003101174.1 or PACI27_RS24295 or WP_003096786.1 or PACI27_RS30555

17. Formate:dihydrofolate ligase (ADP-forming) (FDHFL)
   ATP + 7,8-Dihydrofolate + Formate ⇌ 10-Formyldihydrofolate + ADP + phosphate  (cytoplasm)
   Genes: WP_003111415.1

18. rxn03005 (THFHL)
   N2-Formyl-N1-(5-phospho-D-ribosyl)glycinamide + 2 H+ + 5,6,7,8-Tetrahydrofolate ⇌ N1-(5-Phospho-D-ribosyl)glycinamide + H2O + 5,10-Methenyltetrahydrofolate  (cytoplasm)
   Genes: PACI27_RS22225 or WP_003086063.1

19. dihydropteroate synthase (FOLD3), EC 2.5.1.15
   2-Amino-4-hydroxy-6-hydroxymethyl-7,8-dihydropteridine diphosphate + 4-Aminobenzoate → Dihydropteroate + Diphosphate  (cytoplasm)
   Genes: 1163396.3.5396.peg

20. alkaline phosphatase (Dihydroneopterin) (AKP1), EC 3.1.3.1
   7,8-dihydroneopterin 3-triphosphate(4-) + 3 H2O → Dihydroneopterin + 2 H+ + 3 phosphate  (cytoplasm)
   Genes: WP_003112133.1 or PACI27_RS08930

21. dihydroneopterin aldolase (DHNPA), EC 4.1.2.25
   Dihydroneopterin → 2-Amino-4-hydroxy-6-hydroxymethyl-7,8-dihydropteridine + glycolaldehyde  (cytoplasm)
   Genes: 1163396.3.637_7.peg

22. 2-amino-4-hydroxy-6-hydroxymethyldihydropteridine diphosphokinase (HPPK), EC 2.7.6.3
   2-Amino-4-hydroxy-6-hydroxymethyl-7,8-dihydropteridine + ATP → 2-Amino-4-hydroxy-6-hydroxymethyl-7,8-dihydropteridine diphosphate + AMP + H+  (cytoplasm)
   Genes: 1163396.3.5373.peg or 1163396.3.638.peg

23. Meso-diaminopimelate D-dehydrogenase (DAPMDH), EC 1.4.1.16
   meso-2,6-Diaminoheptanedioate + H2O + NADP+ ⇌ H+ + L-2-Amino-6-oxopimelate + NADPH + Ammonium  (cytoplasm)
   Genes: 1163396.3.5953.peg

24. Dihydroneopterin triphosphate pyrophosphatase (DNTPPA), EC 3.6.1.-
   7,8-dihydroneopterin 3-triphosphate(4-) + H2O → Dihydroneopterin monophosphate + H+ + Diphosphate  (cytoplasm)

25. Dihydroneopterin monophosphate dephosphorylase (DNMPPA), EC 3.6.1.-
   Dihydroneopterin monophosphate + H2O → Dihydroneopterin + phosphate  (cytoplasm)

26. 5-Formethyltetrahydrofolate Cyclo-Ligase (FTHFCL), EC 6.3.3.2
   5-formyltetrahydrofolate(2-) + ATP → ADP + 5,10-Methenyltetrahydrofolate + phosphate  (cytoplasm)
   Genes: WP_003141950.1 or PACI27_RS29565 or WP_003087739.1 or WP_003084901.1

27. GTP 7, 8-8, 9-Dihydrolase (r0120), EC 3.5.4.16
   GTP + H2O → Formamidopyrimidine nucleoside triphosphate  (cytoplasm)
   Genes: PACI27_RS08165 or PACI27_RS17965 or PACI27_RS31160

28. Formamidopyrimidine Nucleoside Triphosphate 7, 8-8, 9-Dihydrolase (r0775), EC 3.5.4.16
   Formamidopyrimidine nucleoside triphosphate + H2O → 2,5-Diaminopyrimidine nucleoside triphosphate + Formate + H+  (cytoplasm)
   Genes: PACI27_RS08165 or PACI27_RS17965 or PACI27_RS31160

29. GTP 7, 8-8, 9-Dihydrolase (r0777), EC 3.5.4.16
   2,5-Diaminopyrimidine nucleoside triphosphate → 2,5-Diamino-6-(5-triphosphoryl-3,4-trihydroxy-2-oxopentyl)- amino-4-oxopyrimidine  (cytoplasm)
   Genes: PACI27_RS08165 or PACI27_RS17965 or PACI27_RS31160

30. 2-Amino-4-Hydroxy-6- (Erythro-1, 2, 3-Trihydroxypropyl) Dihydropteridine Triphosphate 7, 8-8, 9-Dihydrolase (r0708), EC 3.5.4.16
   7,8-dihydroneopterin 3-triphosphate(4-) + H2O → 2,5-Diamino-6-(5-triphosphoryl-3,4-trihydroxy-2-oxopentyl)- amino-4-oxopyrimidine  (cytoplasm)
   Genes: PACI27_RS08165 or PACI27_RS17965 or PACI27_RS31160